Anaplerotic Reactions in Escherichia coli (genome 562.60434)
Subsystem of BiGGr 562_60434, a genome-scale metabolic model of Escherichia coli (genome 562.60434). It holds 7 reactions and 10 genes.
The model file names no subsystems; reactions are grouped by the subsystem or pathway that their identifiers have in BiGG, VMH, KEGG or MetaCyc, so a group may be only a fragment of its pathway.

reaction | equation | compartment | EC | gene rule | PMID
ICL: Isocitrate lyase | isocitrate(3-) => glyoxylate + succinate(2-) | cytosol | 4.1.3.1 | OFBADNDM_03436 | -
MALS: malate synthase | acetyl-CoA(4-) + glyoxylate + H2O => coenzyme A(4-) + hydron + (S)-malate(2-) | cytosol | 2.3.3.9 | OFBADNDM_03435 or OFBADNDM_02330 | -
ME1: malic enzyme (NAD) | (S)-malate(2-) + NAD(1-) => CO2 + NADH(2-) + pyruvate | cytosol | 1.1.1.38, 1.1.1.39 | OFBADNDM_00516 | -
ME2: malic enzyme (NADP) | (S)-malate(2-) + NADP(3-) => CO2 + NADPH(4-) + pyruvate | cytosol | 1.1.1.40 | OFBADNDM_01714 | -
PPA2: inorganic triphosphatase | H2O + triphosphate(4-) => hydron + phosphate + diphosphate(3-) | cytosol | 3.6.1.25 | OFBADNDM_01743 or OFBADNDM_02021 or OFBADNDM_02426 | -
PPCK: phosphoenolpyruvate carboxykinase | ATP(4-) + oxaloacetate(2-) => ADP(3-) + CO2 + phosphonatoenolpyruvate | cytosol | 4.1.1.49 | OFBADNDM_02754 | -
PPC: phosphoenolpyruvate carboxylase | CO2 + H2O + phosphonatoenolpyruvate => hydron + oxaloacetate(2-) + phosphate | cytosol | 4.1.1.31 | OFBADNDM_03373 | -

Genes: OFBADNDM_02754, OFBADNDM_00516, OFBADNDM_03436, OFBADNDM_03373, OFBADNDM_03435, OFBADNDM_02330, OFBADNDM_01714, OFBADNDM_01743, OFBADNDM_02021, OFBADNDM_02426